EMBL GEMs Prevotella oris DSM 18711 JCM 12252: Nucleotide Salvage Pathway
Organism: Prevotella oris DSM 18711 JCM 12252
59 reactions and 24 genes.
The model file names no subsystems; reactions are grouped by the subsystem or pathway that their identifiers have in BiGG, VMH, KEGG or MetaCyc, so a group may be only a fragment of its pathway.

1. Adenylate kinase, EC 2.7.4.3
   AMP + ATP ⇌ 2 ADP  (cytosol)
   Genes: EL210_RS11275

2. Adentylate kinase (GTP), EC 2.7.4.4
   AMP + GTP ⇌ ADP + GDP  (cytosol)
   Genes: EL210_RS11275 or WP_025879544.1

3. Adentylate kinase (ITP)
   AMP + ITP ⇌ ADP + IDP  (cytosol)
   Genes: EL210_RS11275

4. Ap4A synthetase, EC 2.7.7
   2 ATP + H+ → P1,P4-Bis(5'-adenosyl) tetraphosphate + Diphosphate  (cytosol)
   Genes: lysS

5. Ap4A hydrolase, EC 3.6.1.41
   P1,P4-Bis(5'-adenosyl) tetraphosphate + H2O → 2 ADP + 2 H+  (cytosol)

6. Deoxyadenylate kinase, EC 2.7.4.3
   ATP + DAMP ⇌ ADP + DADP  (cytosol)
   Genes: EL210_RS11275 or EL210_RS11620

7. Deoxyguanylate kinase (dGMP:ATP), EC 2.7.4.8
   ATP + DGMP ⇌ ADP + DGDP  (cytosol)
   Genes: WP_025879544.1

8. Diguanylate cyclase
   2 GTP → 2 Diphosphate + Cyclic diguanosine monophosphate  (cytosol)
   Genes: EL210_RS12300 or rprY or EL210_RS04950 or porX

9. Linear diguanylate phosphodiesterase
   H2O + 5-Phosphoguanylyl(3->5)guanosine → 2 GMP + H+  (cytosol)

10. Guanylate kinase (GMP:ATP), EC 2.7.4.8
   ATP + GMP ⇌ ADP + GDP  (cytosol)
   Genes: WP_025879544.1

11. 5'-nucleotidase (GMP), EC 3.1.3.5
   GMP + H2O → Guanosine + Phosphate  (cytosol)
   Genes: surE or EL210_RS11320 or EL210_RS06865

12. Purine-nucleoside phosphorylase (Guanosine), EC 2.4.2.15
   Guanosine + Phosphate ⇌ Guanine + Alpha-D-Ribose 1-phosphate  (cytosol)
   Genes: EL210_RS09405

13. Purine-nucleoside phosphorylase (Deoxyguanosine), EC 2.4.2.4
   Deoxyguanosine + Phosphate ⇌ 2-Deoxy-D-ribose 1-phosphate + Guanine  (cytosol)
   Genes: EL210_RS09405

14. Deoxyuridine phosphorylase, EC 2.4.2.4
   Deoxyuridine + Phosphate ⇌ 2-Deoxy-D-ribose 1-phosphate + Uracil  (cytosol)
   Genes: EL210_RS09405

15. Purine-nucleoside phosphorylase (Deoxyadenosine), EC 2.4.2.1
   Deoxyadenosine + Phosphate ⇌ 2-Deoxy-D-ribose 1-phosphate + Adenine  (cytosol)
   Genes: EL210_RS09405

16. Purine-nucleoside phosphorylase (Deoxyinosine), EC 2.4.2.4
   Deoxyinosine + Phosphate ⇌ 2-Deoxy-D-ribose 1-phosphate + Hypoxanthine  (cytosol)
   Genes: EL210_RS09405

17. Purine-nucleoside phosphorylase (Inosine), EC 2.4.2.15
   Inosine + Phosphate ⇌ Hypoxanthine + Alpha-D-Ribose 1-phosphate  (cytosol)
   Genes: EL210_RS09405

18. Purine-nucleoside phosphorylase (Adenosine), EC 2.4.2.1
   Adenosine + Phosphate ⇌ Adenine + Alpha-D-Ribose 1-phosphate  (cytosol)
   Genes: EL210_RS09405

19. Adenine phosphoribosyltransferase, EC 2.4.2.8
   Adenine + 5-Phospho-alpha-D-ribose 1-diphosphate → AMP + Diphosphate  (cytosol)
   Genes: EL210_RS02495

20. Purine-nucleoside phosphorylase (Xanthosine), EC 2.4.2.1
   Phosphate + Xanthosine ⇌ Alpha-D-Ribose 1-phosphate + Xanthine  (cytosol)
   Genes: EL210_RS09405

21. Xanthine phosphoribosyltransferase, EC 2.4.2.8
   5-Phospho-alpha-D-ribose 1-diphosphate + Xanthine → Diphosphate + Xanthosine 5'-phosphate  (cytosol)

22. 5'-nucleotidase (XMP), EC 3.1.3.5
   H2O + Xanthosine 5'-phosphate → Phosphate + Xanthosine  (cytosol)
   Genes: surE or EL210_RS11320 or EL210_RS06865

23. Uracil phosphoribosyltransferase, EC 2.4.2.9
   5-Phospho-alpha-D-ribose 1-diphosphate + Uracil → Diphosphate + UMP  (cytosol)

24. 5'-nucleotidase (UMP), EC 3.1.3.5
   H2O + UMP → Phosphate + Uridine  (cytosol)
   Genes: surE or EL210_RS11320 or EL210_RS06865

25. Uridine kinase  ATPUridine, EC 2.7.1.48
   ATP + Uridine → ADP + H+ + UMP  (cytosol)
   Genes: udk

26. UMP kinase, EC 2.7.4.4
   ATP + UMP ⇌ ADP + UDP  (cytosol)
   Genes: pyrH

27. Uridine kinase (GTP:Uridine), EC 2.7.1.48
   GTP + Uridine → GDP + H+ + UMP  (cytosol)
   Genes: udk

28. Nicotinate-nucleotide adenylyltransferase, EC 2.7.7.18
   ATP + H+ + Nicotinate D-ribonucleotide ⇌ Deamino-NAD+ + Diphosphate  (cytosol)
   Genes: EL210_RS02165 or nadD

29. 5'-nucleotidase (UMP), EC 3.1.3.5
   H2O + UMP → Phosphate + Uridine  (periplasm)
   Genes: EL210_RS11320

30. 5'-nucleotidase (dCMP), EC 3.1.3.89
   DCMP + H2O → Deoxycytidine + Phosphate  (cytosol)
   Genes: surE or EL210_RS06865

31. Deoxycytidine deaminase, EC 3.5.4.5
   Deoxycytidine + H+ + H2O → Deoxyuridine + Ammonium  (cytosol)
   Genes: cdd

32. Deoxyuridine kinase (ATP:Deoxyuridine), EC 2.7.1.21
   ATP + Deoxyuridine → ADP + DUMP + H+  (cytosol)
   Genes: WP_036889495.1

33. 5'-nucleotidase (dUMP), EC 3.1.3.89
   DUMP + H2O → Deoxyuridine + Phosphate  (cytosol)
   Genes: surE or EL210_RS06865

34. Thymidylate synthase, EC 2.1.1.45
   DUMP + 5,10-Methylenetetrahydrofolate → 7,8-Dihydrofolate + DTMP  (cytosol)
   Genes: WP_025879921.1

35. DTMP kinase, EC 2.7.4.9
   ATP + DTMP ⇌ ADP + DTDP  (cytosol)

36. Nucleoside-diphosphate kinase (ATP:dTDP), EC 2.7.4.6
   ATP + DTDP ⇌ ADP + DTTP  (cytosol)

37. 5'-nucleotidase (dTMP), EC 3.1.3.89
   DTMP + H2O → Phosphate + Thymidine  (cytosol)
   Genes: surE or EL210_RS06865

38. Thymidine kinase (ATP:thymidine), EC 2.7.1.21
   ATP + Thymidine → ADP + DTMP + H+  (cytosol)
   Genes: WP_036889495.1

39. 5'-nucleotidase (CMP), EC 3.1.3.91
   CMP + H2O → Cytidine + Phosphate  (cytosol)
   Genes: surE or EL210_RS11320 or EL210_RS06865

40. Cytidine deaminase, EC 3.5.4.5
   Cytidine + H+ + H2O → Ammonium + Uridine  (cytosol)
   Genes: cdd

41. ATP:cytidine 5'-phosphotransferase, EC 2.7.1.48
   ATP + Cytidine → ADP + CMP + H+  (cytosol)
   Genes: udk

42. Cytidine kinase (GTP), EC 2.7.1.48
   Cytidine + GTP → CMP + GDP + H+  (cytosol)
   Genes: udk

43. 5'-nucleotidase (dAMP), EC 3.1.3.89
   DAMP + H2O → Deoxyadenosine + Phosphate  (cytosol)
   Genes: surE or EL210_RS06865

44. 5'-nucleotidase (AMP), EC 3.1.3.5
   AMP + H2O → Adenosine + Phosphate  (cytosol)
   Genes: surE or EL210_RS11320 or EL210_RS06865

45. Adenosine kinase, EC 2.7.1.74
   Adenosine + ATP → ADP + AMP + H+  (cytosol)
   Genes: EL210_RS11275 or EL210_RS11550

46. 5'-nucleotidase (dGMP), EC 3.1.3.89
   DGMP + H2O → Deoxyguanosine + Phosphate  (cytosol)
   Genes: surE or EL210_RS06865

47. Pyruvate kinase(2), EC 2.7.1.40
   H+ + Phosphoenolpyruvate + UDP → Pyruvate + UTP  (cytosol)

48. Ribonucleoside triphosphate reductase  UTP, EC 1.17.4.2
   Reduced thioredoxin + UTP → DUTP + H2O + Oxidized thioredoxin  (cytosol)
   Genes: EL210_RS13255

49. DUTP diphosphatase, EC 3.6.1.23
   DUTP + H2O → DUMP + H+ + Diphosphate  (cytosol)
   Genes: dut

50. Ribonucleoside-diphosphate reductase (GDP), EC 1.17.4.1
   GDP + Reduced thioredoxin → DGDP + H2O + Oxidized thioredoxin  (cytosol)

51. Ribonucleoside triphosphate reductase  ATP, EC 1.17.4.2
   ATP + Reduced thioredoxin → DATP + H2O + Oxidized thioredoxin  (cytosol)
   Genes: EL210_RS13255

52. DATP amine hydrolysis (spontaneous)
   DATP + H+ + H2O → DITP + Ammonium  (cytosol)
   Genes: none (spontaneous)

53. Nucleoside triphosphate pyrophosphorylase (ditp), EC 3.6.1.66
   DITP + H2O → DIMP + H+ + Diphosphate  (cytosol)

54. 5'-nucleotidase (dIMP)
   DIMP + H2O → Deoxyinosine + Phosphate  (cytosol)
   Genes: surE

55. Ribonucleoside triphosphate reductase  GTP, EC 1.17.4.2
   GTP + Reduced thioredoxin → DGTP + H2O + Oxidized thioredoxin  (cytosol)
   Genes: EL210_RS13255

56. Nucleoside triphosphate tripolyhydrolase, EC 3.1.5.1
   DGTP + H2O → Deoxyguanosine + Inorganic triphosphate  (cytosol)
   Genes: dgt

57. Ribonucleoside triphosphate reductase  CTP, EC 1.17.4.2
   CTP + Reduced thioredoxin → DCTP + H2O + Oxidized thioredoxin  (cytosol)
   Genes: EL210_RS13255

58. Insosine kinase, EC 2.7.1.73
   ATP + Inosine → ADP + H+ + IMP  (cytosol)

59. 5'-nucleotidase (IMP), EC 3.1.3.5
   H2O + IMP → Inosine + Phosphate  (cytosol)
   Genes: surE or EL210_RS11320